A KEGG organism pathway
Organism: Chlamydia psittaci 84/55 (Prokaryotes > Bacteria > Chlamydiota > Chlamydia)
Genes are placed on KEGG's reference pathway by orthology. The organism may not use every step.

## Interactions and regulation (reference wiring, genes placed by orthology)
  Key: -> activation, -| inhibition, => induced expression, =| repressed expression, --- binding, -+- dissociation, ..> indirect effect, -/- lost interaction, ... state change.
  D-Glucose 6-phosphate is linked to uhpC (relation type not given)
  Acetoacetate is linked to B595_0184 [atoS] (relation type not given)
  B595_0184 [atoS] -> B595_0182 [atoC] (phosphorylation)

## Genes
  B595_0772: bacterial Cytochrome Ubiquinol Oxidase family protein [K00425; EC 7.1.1.7]
  cydB (B595_0771): cytochrome d ubiquinol oxidase, subunit II [K00426; EC 7.1.1.7]
  B595_0502: RNA polymerase sigma factor FliA [K02405]
  rpoN (B595_1132): RNA polymerase sigma-54 factor [K03092]
  B595_0896: protease Do family protein [K04771; EC 3.4.21.107]
  B595_0184: his Kinase A domain protein [K07710; EC 2.7.13.3]
  B595_0182: two-component system, NtrC family, response regulator AtoC [K07714]
  uhpC (B595_0091): MFS transporter, OPA family, sugar phosphate sensor protein UhpC [K07783]
  B595_0565: CRP/FNR family transcriptional regulator, cyclic AMP receptor protein [K10914]

The pathway described above: Two-component system - Chlamydia psittaci 84/55
KEGG pathway cpsb02020
Class: Environmental Information Processing > Signal transduction
